Riboflavin metabolism in an organism or community that the file does not name
Subsystem of bin74.mdl (vicru93/Community-scale-metabolic-modelling-in-AD), a genome-scale metabolic model of an organism or community that the file does not name. It holds 10 reactions and 13 genes.
The model file names no subsystems; reactions are grouped by the subsystem or pathway that their identifiers have in BiGG, VMH, KEGG or MetaCyc, so a group may be only a fragment of its pathway.

1. D-ribulose 5-phosphate formate-lyase (L-3,4-dihydroxybutan-2-one 4-phosphate-forming) (rxn05040_c0), EC 4.1.99.12
   D-Ribulose5-phosphate -> Formate + H+ + 3-4-dihydroxy-2-butanone4-phosphate  (cytosol)
   Genes: bin74.fa_assembly.RAST.CDS.1545 and bin74.fa_assembly.RAST.CDS.1545_mRNA

2. 5-amino-6-(D-ribitylamino)uracil butanedionetransferase (rxn03080_c0), EC 2.5.1.78
   4--1-D-Ribitylamino-5-aminouracil + 3-4-dihydroxy-2-butanone4-phosphate -> 2 H2O + Phosphate + H+ + 6-7-Dimethyl-8--1-D-ribityllumazine  (cytosol)
   Genes: bin74.fa_assembly.RAST.CDS.1631_mRNA and bin74.fa_assembly.RAST.CDS.1631

3. 6,7-Dimethyl-8-(1-D-ribityl)lumazine:6,7-dimethyl-8-(1-D-ribityl)lumazine 2,3-butanediyltransferase (rxn00048_c0), EC 2.5.1.9
   H+ + 2 6-7-Dimethyl-8--1-D-ribityllumazine -> Riboflavin + 4--1-D-Ribitylamino-5-aminouracil  (cytosol)
   Genes: bin74.fa_assembly.RAST.CDS.1632 and bin74.fa_assembly.RAST.CDS.1632_mRNA

4. CTP:riboflavin 5'-phosphotransferase (rxn14039_c0), EC 2.7.1.161
   CTP + Riboflavin -> FMN + H+ + CDP  (cytosol)
   Genes: bin74.fa_assembly.RAST.CDS.1544

5. ATP:FMN adenylyltransferase (rxn00122_c0), EC 2.7.7.2
   ATP + FMN -> PPi + FAD  (cytosol)
   Genes: bin74.fa_assembly.RAST.CDS.1629_mRNA and bin74.fa_assembly.RAST.CDS.1629

6. GTP 7,8-8,9-dihydrolase (diphosphate-forming) (rxn00300_c0), EC 3.5.4.25
   3 H2O + GTP -> PPi + Formate + 3 H+ + 2,5-Diamino-6-(5'-phosphoribosylamino)-4-pyrimidineone  (cytosol)

7. 2,5-diamino-6-(5-phospho-D-ribitylamino)pyrimidin-4(3H)-one:NAD+ 1'-oxidoreductase (rxn10504_c0), EC 1.1.1.302
   NADH + H+ + 2,5-Diamino-6-(5'-phosphoribosylamino)-4-pyrimidineone <-> NAD + 2,5-diamino-6-ribitylamino-4(3H)-pyrimidinone 5'-phosphate  (cytosol)
   Genes: bin74.fa_assembly.RAST.CDS.690_mRNA and bin74.fa_assembly.RAST.CDS.690

8. 2,5-diamino-6-ribitylamino-4(3H)-pyrimidinone 5'-phosphate deaminase (rxn10506_c0), EC 3.5.4.-
   H2O + H+ + 2,5-diamino-6-ribitylamino-4(3H)-pyrimidinone 5'-phosphate -> NH3 + 5-Amino-6--5-phosphoribitylaminouracil  (cytosol)

9. 5-amino-6-(5-phosphoribitylamino)uracil:NADP+ 1'-oxidoreductase (rxn02474_c0), EC 1.1.1.193
   NADP + 5-Amino-6--5-phosphoribitylaminouracil <-> NADPH + H+ + 5-Amino-6--5-phosphoribosylaminouracil  (cytosol)
   Genes: bin74.fa_assembly.RAST.CDS.1221 and bin74.fa_assembly.RAST.CDS.1221_mRNA

10. pyrimidine phosphatase (rxn05039_c0), EC 3.1.3.104, 3.1.3.-
   H2O + 5-Amino-6--5-phosphoribitylaminouracil -> Phosphate + 4--1-D-Ribitylamino-5-aminouracil  (cytosol)